redball (asaldivar93/haematococcus_lacustris): G_Drug metabolism - other enzymes
Organism: an organism or community that the file does not name
10 reactions and 14 genes.

1. 6-mercaptopurine phosphoribosyltransferase (6MPURPRT), EC 2.4.2.8
   6-Mercaptopurine + 5-Phospho-alpha-D-ribose 1-diphosphate -> 6-Thioinosine-5'-monophosphate + Diphosphate  (cytoplasm)
   MetaNetX MNXR95099

2. 6-thioinosine 5'-monophosphate:NAD oxidoreductase (6TINS5MPOR), EC 1.1.1.205
   6-Thioinosine-5'-monophosphate + H2O + NAD+ -> 6-Thioxanthine 5'-monophosphate + H+ + NADH  (cytoplasm)
   MetaNetX MNXR95106

3. 6-thioxanthine 5'-monophosphate:L-glutamine amido-ligase (6TXAN5MPAML), EC 6.3.5.2
   6-Thioxanthine 5'-monophosphate + ATP + L-Glutamine + H2O -> 6-Thioguanosine monophosphate + AMP + L-Glutamate + 2 H+ + Diphosphate  (cytoplasm)
   Genes: KAJ9523566.1 or KAJ9523859.1
   MetaNetX MNXR95107

4. thioguanine phosphoribosyltransferase (TGUAPRT), EC 2.4.2.8
   5-Phospho-alpha-D-ribose 1-diphosphate + Thioguanine -> 6-Thioguanosine monophosphate + Diphosphate  (cytoplasm)
   MetaNetX MNXR104799

5. 5,6-dihydro-5-fluorouracil amidohydrolase (56DH5FLURAAMH), EC 3.5.2.2
   5,6-Dihydro-5-fluorouracil + H+ + H2O -> alpha-Fluoro-beta-ureidopropionic acid  (cytoplasm)
   Genes: KAJ9518518.1
   MetaNetX MNXR95055

6. alpha-fluoro-beta-ureidopropionic acid amidohydrolase (AFLBURPPAAMH), EC 3.5.1.6
   alpha-Fluoro-beta-ureidopropionic acid + H+ + H2O -> alpha-Fluoro-beta-alanine + CO2 + Ammonium  (cytoplasm)
   Genes: KAJ9519854.1 or KAJ9520362.1
   MetaNetX MNXR95504

7. 5-fluorouracil:NADP oxidoreductase (5FLURAOR), EC 1.3.1.2
   5-Fluorouracil + NADPH -> 5,6-Dihydro-5-fluorouracil + NADP+  (cytoplasm)
   Genes: KAJ9508510.1 or KAJ9509251.1 or KAJ9510871.1
   MetaNetX MNXR95070

8. 5-fluorouracil phosphoribosyltransferase (5FLURAPRT), EC 2.4.2.10
   5-Fluorouracil + 5-Phospho-alpha-D-ribose 1-diphosphate -> 5-Fluorouridine monophosphate + H+ + Diphosphate  (cytoplasm)
   Genes: KAJ9518560.1 or KAJ9518768.1
   MetaNetX MNXR95071

9. cytochrome P-450 reductase, cytosol (CYTP450R), EC 1.6.2.4
   Oxidized flavoprotein (cytochrome P-450) + H+ + NADPH <-> Reduced flavoprotein (cytochrome P-450) + NADP+  (cytoplasm)
   Genes: KAJ9517855.1
   MetaNetX MNXR109319

10. tegafur monooxygenase (TEGAMO)
   Reduced flavoprotein (cytochrome P-450) + H+ + O2 + Tegafur -> 5-Fluorouracil + Oxidized flavoprotein (cytochrome P-450) + H2O + Succinic aldehyde  (cytoplasm)
   Genes: KAJ9526837.1 or KAJ9527253.1 or KAJ9527385.1
   MetaNetX MNXR138856

Genes: KAJ9518518.1, KAJ9508510.1, KAJ9509251.1, KAJ9510871.1, KAJ9518560.1, KAJ9518768.1, KAJ9523566.1, KAJ9523859.1, KAJ9519854.1, KAJ9520362.1, KAJ9517855.1, KAJ9526837.1, KAJ9527253.1, KAJ9527385.1